# Fatty acid degradation - Streptococcus sp. VT 162
KEGG pathway stv00071
Organism: Streptococcus sp. VT 162 (Prokaryotes > Bacteria > Bacilli > Streptococcus)
Projected from a reference pathway through KEGG orthologs, so not all of it need apply to this organism.
Class: Metabolism > Lipid metabolism

Reactions
  3-Oxohexanoyl-CoA <=> Butanoyl-CoA + Acetyl-CoA. Acetyl-CoA + Butanoyl-CoA <=> CoA + 3-Oxohexanoyl-CoA (R01177, EC 2.3.1.9). Catalysed by acetyl-CoA C-acetyltransferase: V470_09655.
  Acetoacetyl-CoA <=> Acetyl-CoA. 2 Acetyl-CoA <=> CoA + Acetoacetyl-CoA (R00238, EC 2.3.1.9). Catalysed by acetyl-CoA C-acetyltransferase: V470_09655.
  Primary alcohol <=> Aldehyde. Primary alcohol + NAD+ <=> Aldehyde + NADH + H+ (R00623, EC 1.1.1.1). Catalysed by acetaldehyde dehydrogenase / alcohol dehydrogenase: V470_00920.
